Nucleotide salvage pathway in Klebsiella pneumoniae ATCC BAA 1705
Subsystem of AGORA2 Klebsiella pneumoniae ATCC BAA 1705, a genome-scale metabolic model of Klebsiella pneumoniae ATCC BAA 1705, version 2.01. It holds 4 reactions and 6 genes.
Reactions are grouped by the subsystem they have in other AGORA2 strains.

1. Adenine Phosphoribosyltransferase, EC 2.4.2.7, 2.4.2.8
   Adenine + 5-Phospho-alpha-D-ribose 1-diphosphate => AMP + Diphosphate  (cytoplasm)
   Genes: WP_002892145.1 or KPBAA1705_RS17220

2. Guanine Phosphoribosyltransferase, EC 2.4.2.22, 2.4.2.7, 2.4.2.8
   Guanine + 5-Phospho-alpha-D-ribose 1-diphosphate => GMP + Diphosphate  (cytoplasm)
   Genes: KPBAA1705_RS05040 or KPBAA1705_RS13400

3. Hypoxanthine Phosphoribosyltransferase (Hypoxanthine), EC 2.4.2.8
   Hypoxanthine + 5-Phospho-alpha-D-ribose 1-diphosphate => IMP + Diphosphate  (cytoplasm)
   Genes: KPBAA1705_RS05040

4. uracil phosphoribosyltransferase, EC 2.4.2.9
   5-Phospho-alpha-D-ribose 1-diphosphate + uracil => Diphosphate + UMP  (cytoplasm)
   Genes: (KPBAA1705_RS25990 or WP_002913827.1) and unknown gene

Genes: WP_002892145.1, KPBAA1705_RS17220, KPBAA1705_RS05040, KPBAA1705_RS13400, KPBAA1705_RS25990, WP_002913827.1